One subsystem of bin26.mdl (vicru93/Community-scale-metabolic-modelling-in-AD), a genome-scale metabolic model of an organism or community that the file does not name: 17 reactions and 31 genes.
The model file names no subsystems; reactions are grouped by the subsystem or pathway that their identifiers have in BiGG, VMH, KEGG or MetaCyc, so a group may be only a fragment of its pathway.

1. ATP:D-glycero-beta-D-manno-heptose 1-phosphate adenylyltransferase, EC 2.7.7.70
   ATP + D-Glycero-D-manno-heptose1-phosphate => PPi + ADP-D-glycero-D-manno-heptose  (cytosol)
   Genes: (bin26.fa_assembly.RAST.CDS.1696 and bin26.fa_assembly.RAST.CDS.103) or (bin26.fa_assembly.RAST.CDS.1696 and bin26.fa_assembly.RAST.CDS.103)

2. ADP-D-glycero-D-manno-heptose 6-epimerase, EC 5.1.3.20
   ADP-D-glycero-D-manno-heptose <=> ADP-L-glycero-D-manno-heptose  (cytosol)
   Genes: bin26.fa_assembly.RAST.CDS.1439_mRNA and bin26.fa_assembly.RAST.CDS.1439

3. D-glycero-beta-D-manno-heptose-7-phosphate aldose-ketose-isomerase, EC 5.3.1.28
   Sedoheptulose7-phosphate <=> D-Glycero-D-manno-heptose7-phosphate  (cytosol)
   Genes: bin26.fa_assembly.RAST.CDS.691 and bin26.fa_assembly.RAST.CDS.691_mRNA

4. ATP:D-glycero-beta-D-manno-heptose 7-phosphate 1-phosphotransferase, EC 2.7.1.167
   ATP + D-Glycero-D-manno-heptose7-phosphate => ADP + H+ + D-Glycero-D-manno-heptose1-7-bisphosphate  (cytosol)
   Genes: (bin26.fa_assembly.RAST.CDS.1696 and bin26.fa_assembly.RAST.CDS.103) or (bin26.fa_assembly.RAST.CDS.1696 and bin26.fa_assembly.RAST.CDS.103)

5. (R)-3-Hydroxytetradecanoly-[acyl-carrier-protein]:UDP-N-acetyl-glucosamine 3-O-(3-hydroxytetradecanoyl)transferase, EC 2.3.1.129
   UDP-N-acetylglucosamine + H+ + HMA => UDP-3-O-(beta-hydroxymyristoyl)-N-acetylglucosamine + ACP  (cytosol)
   Genes: bin26.fa_assembly.RAST.CDS.831 and bin26.fa_assembly.RAST.CDS.831_mRNA and bin26.fa_assembly.RAST.CDS.837_mRNA and bin26.fa_assembly.RAST.CDS.1362_mRNA and bin26.fa_assembly.RAST.CDS.837 and bin26.fa_assembly.RAST.CDS.1362

6. UDP-3-O-[(3R)-3-hydroxymyristoyl]-N-acetylglucosamine amidohydrolase, EC 3.5.1.108
   H2O + UDP-3-O-(beta-hydroxymyristoyl)-N-acetylglucosamine <=> Acetate + UDP-3-O-(beta-hydroxymyristoyl)-D-glucosamine  (cytosol)
   Genes: bin26.fa_assembly.RAST.CDS.308

7. (3R)-3-hydroxymyristoyl-[acyl-carrier protein]:UDP-3-O-[(3R)-3-hydroxymyristoyl]-alpha-D-glucosamine N-acetyltransferase, EC 2.3.1.191
   UDP-3-O-(beta-hydroxymyristoyl)-D-glucosamine + HMA => UDP-2,3-bis(3-hydroxytetradecanoyl)glucosamine + ACP  (cytosol)
   Genes: bin26.fa_assembly.RAST.CDS.1649 and bin26.fa_assembly.RAST.CDS.1058 and bin26.fa_assembly.RAST.CDS.1556

8. UDP-2,3-bis(3-hydroxytetradecanoyl)glucosamine:2,3-bis-(3-hydroxytetradecanoyl)-alpha-D-glucosaminyl-1-phosphate 2,3-bis(3-hydroxytetradecanoyl)-glucosaminyltransferase, EC 2.4.1.182
   UDP-2,3-bis(3-hydroxytetradecanoyl)glucosamine + Lipid X <=> UDP + Lipid A disaccharide  (cytosol)
   Genes: bin26.fa_assembly.RAST.CDS.1486 and bin26.fa_assembly.RAST.CDS.1486_mRNA

9. ATP:2,3,2',3'-tetrakis(3-hydroxytetradecanoyl)-D-glucosaminyl-beta-D-1,6-glucosaminyl-alpha-phosphate 4-O'-phosphotransferase, EC 2.7.1.130
   ATP + Lipid A disaccharide => ADP + H+ + Lipid IV(A)  (cytosol)
   Genes: bin26.fa_assembly.RAST.CDS.551_mRNA and bin26.fa_assembly.RAST.CDS.551

10. CMP-3-deoxy-D-manno-oct-2-ulosonate:lipid IVA 3-deoxy-D-manno-oct-2-ulosonate transferase, EC 2.4.99.12
   CMP-KDO + Lipid IV(A) <=> CMP + H+ + KDO-lipid IV(A)  (cytosol)
   Genes: bin26.fa_assembly.RAST.CDS.1596

11. CMP-3-deoxy-D-manno-oct-2-ulosonate:(KDO)-lipid IVA 3-deoxy-D-manno-oct-2-ulosonate transferase, EC 2.4.99.13
   CMP-KDO + KDO-lipid IV(A) <=> CMP + H+ + kdo2-lipid iva  (cytosol)
   Genes: bin26.fa_assembly.RAST.CDS.1596

12. Endotoxin Synthesis (lauroyl transferase), EC 2.3.1.241, 2.3.1.-
   kdo2-lipid iva + Dodecanoyl-ACP => Lauroyl-KDO2-lipid IV(A) + ACP  (cytosol)
   Genes: (bin26.fa_assembly.RAST.CDS.1435_mRNA and bin26.fa_assembly.RAST.CDS.1435) or bin26.fa_assembly.RAST.CDS.1435

13. UDP-2,3-bis[(3R)-3-hydroxymyristoyl]-alpha-D-glucosamine 2,3-bis[(3R)-3-hydroxymyristoyl]-beta-D-glucosaminyl 1-phosphate phosphohydrolase, EC 3.6.1.54
   H2O + UDP-2,3-bis(3-hydroxytetradecanoyl)glucosamine => 2 H+ + UMP + Lipid X  (cytosol)
   Genes: bin26.fa_assembly.RAST.CDS.1497 and bin26.fa_assembly.RAST.CDS.1497_mRNA

14. D-glycero-alpha-D-manno-heptose 7-phosphate aldose-ketose-isomerase, EC 5.3.1.28
   Sedoheptulose7-phosphate <=> (5R)-5-[(1R)-1-hydroxy-2-(phosphonatooxy)ethyl]-alpha-D-lyxopyranose  (cytosol)
   Genes: bin26.fa_assembly.RAST.CDS.691 and bin26.fa_assembly.RAST.CDS.691_mRNA

15. phosphoenolpyruvate:D-arabinose-5-phosphate C-(1-carboxyvinyl)transferase (phosphate-hydrolysing, 2-carboxy-2-oxoethyl-forming), EC 2.5.1.55, 4.1.2.16
   H2O + Phosphoenolpyruvate + D-Arabinose5-phosphate => Phosphate + 3-Deoxy-D-manno-octulosonate8-phosphate  (cytosol)

16. 3-Deoxy-D-manno-octulosonate-8-phosphate 8-phosphohydrolase, EC 3.1.3.45
   H2O + 3-Deoxy-D-manno-octulosonate8-phosphate => Phosphate + KDO  (cytosol)
   Genes: bin26.fa_assembly.RAST.CDS.1489_mRNA and bin26.fa_assembly.RAST.CDS.1489

17. CTP:3-deoxy-D-manno-octulosonate cytidylyltransferase, EC 2.7.7.38
   CTP + KDO => PPi + H+ + CMP-KDO  (cytosol)
   Genes: bin26.fa_assembly.RAST.CDS.13 and bin26.fa_assembly.RAST.CDS.12_mRNA and bin26.fa_assembly.RAST.CDS.13_mRNA and bin26.fa_assembly.RAST.CDS.12

Subsystem: Lipopolysaccharide biosynthesis